AGORA2 Escherichia coli cloneA i1: Nitrogen metabolism
Organism: Escherichia coli cloneA i1
4 reactions and 4 genes.

reaction | equation | compartment | EC | gene rule | PMID
NADH:hydroxylamine oxidoreductase | Water + Nicotinamide adenine dinucleotide + Ammonium <-> 2 proton + Hydroxylamine + Nicotinamide adenine dinucleotide - reduced | cytosol | - | I01_RS17080 or WP_000458817.1 | -
nitric oxide dioxygenase | Nicotinamide adenine dinucleotide - reduced + 2 Nitric oxide + 2 O2 -> proton + Nicotinamide adenine dinucleotide + 2 Nitrate | cytosol | 1.14.12.17 | 993513.3.2646_88.peg | -
nitric oxide dioxygenase | Nicotinamide adenine dinucleotide phosphate - reduced + 2 Nitric oxide + 2 O2 -> proton + Nicotinamide adenine dinucleotide phosphate + 2 Nitrate | cytosol | 1.14.12.17 | 993513.3.2646_88.peg | -
Ureidoglycolate hydrolase | Water + 2 proton + (-)-Ureidoglycolate -> Carbon dioxide + glyoxylate + 2 Ammonium | cytosol | 3.5.3.19 | I01_RS18530 | -